One subsystem of core_model_RS (Subasree514/Flux_Simulations), a genome-scale metabolic model of an organism or community that the file does not name: 3 reactions.

- MYO-INOSITOL + OXYGEN-MOLECULE → GLUCURONATE + H+ + H2O in the cytoplasm. MYO-INOSITOL-OXYGENASE-RXN:Myo-inositol oxygenase (EC 1.13.99.1), no gene assigned.
- ATP + GLUCURONATE → ADP + alpha-D-glucuronate 1-phosphate + H+ in the cytoplasm. GLUCURONOKINASE-RXN:Glucuronokinase (EC 2.7.1.43), no gene assigned.
- alpha-D-glucuronate 1-phosphate + H+ + UTP ⇌ PPi + UDP-GLUCURONATE in the cytoplasm. 2.7.7.44-RXN:Glucuronate-1-phosphate uridylyltransferase, no gene assigned.

Subsystem: UDP-α-D-glucuronate biosynthesis (from myo-inositol)